Lactobacillus ruminis SPM0211 (Tjmoutinho/Lactobacillus): Naphthalene degradation
Organism: Ligilactobacillus ruminis SPM0211
7 reactions and 5 genes.
The model file names no subsystems; reactions are grouped by the subsystem or pathway that their identifiers have in BiGG, VMH, KEGG or MetaCyc, so a group may be only a fragment of its pathway.

1. rxn04723 (rxn04723_c), EC 1.2.1.-
   H2O + NAD + 3-Methylsalicylaldehyde ⇌ NADH + 2 H+ + 3-Methylsalicylate  (cytosol)
   Genes: 1040964_._3_._peg_._104

2. (2-naphthyl)methanol:NAD+ oxidoreductase (rxn04736_c), EC 1.1.1.1
   NAD + (2-Naphthyl)methanol ⇌ NADH + H+ + 2-Naphthaldehyde  (cytosol)
   Genes: 1040964_._3_._peg_._1016 or 1040964_._3_._peg_._1575 or 1040964_._3_._peg_._1828 or 1040964_._3_._peg_._933

3. rxn04737 (rxn04737_c), EC 1.2.1.-
   H2O + NAD + 2-Naphthaldehyde ⇌ NADH + 2 H+ + 2-Naphthoic acid  (cytosol)
   Genes: 1040964_._3_._peg_._104

4. salicylaldehyde:NAD+ oxidoreductase (rxn02107_c), EC 1.2.1.-, 1.2.1.65
   H2O + NAD + Salicylaldehyde ⇌ NADH + 2 H+ + SALC  (cytosol)
   Genes: 1040964_._3_._peg_._104

5. 1-hydroxymethylnaphthalene:NAD+ oxidoreductase (rxn04726_c), EC 1.1.1.1
   NAD + 1-Naphthalenemethanol ⇌ NADH + H+ + 1-Naphthaldehyde  (cytosol)
   Genes: 1040964_._3_._peg_._1016 or 1040964_._3_._peg_._1575 or 1040964_._3_._peg_._1828 or 1040964_._3_._peg_._933

6. rxn04727 (rxn04727_c), EC 1.2.1.-
   H2O + NAD + 1-Naphthaldehyde ⇌ NADH + 2 H+ + 1-Naphthoic acid  (cytosol)
   Genes: 1040964_._3_._peg_._104

7. rxn04744 (rxn04744_c), EC 1.2.1.-
   H2O + NAD + 4-Hydroxymethylsalicylaldehyde ⇌ NADH + 2 H+ + 4-Hydroxymethylsalicylate  (cytosol)
   Genes: 1040964_._3_._peg_._104

Genes: 1040964_._3_._peg_._104, 1040964_._3_._peg_._1016, 1040964_._3_._peg_._1575, 1040964_._3_._peg_._1828, 1040964_._3_._peg_._933